A KEGG organism pathway
Organism: Thalassococcus sp. S3 (Prokaryotes > Bacteria > Alphaproteobacteria > Thalassococcus)
Genes are placed on KEGG's reference pathway by orthology. The organism may not use every step.

## Reaction sequence 1
(1) Acetyl-[acyl-carrier protein] + Malonyl-[acyl-carrier protein] => Acetoacetyl-[acp]. Acetyl-[acyl-carrier protein] + Malonyl-[acyl-carrier protein] <=> Acetoacetyl-[acp] + CO2 + Acyl-carrier protein (R04355, EC 2.3.1.179, 2.3.1.41). Catalysed by 3-oxoacyl-[acyl-carrier-protein] synthase I: CFI11_05755; 3-oxoacyl-[acyl-carrier-protein] synthase II: fabF (CFI11_13770).
(2) Acetoacetyl-[acp] => (3R)-3-Hydroxybutanoyl-[acyl-carrier protein]. (3R)-3-Hydroxybutanoyl-[acyl-carrier protein] + NADP+ <=> Acetoacetyl-[acp] + NADPH + H+ (R04533, EC 1.1.1.100). Catalysed by 3-oxoacyl-[acyl-carrier protein] reductase: CFI11_03700, CFI11_06165, CFI11_09070, fabG (CFI11_13795), CFI11_22810, fabG (CFI11_23615).
(3) (3R)-3-Hydroxybutanoyl-[acyl-carrier protein] => But-2-enoyl-[acyl-carrier protein]. (3R)-3-Hydroxybutanoyl-[acyl-carrier protein] <=> But-2-enoyl-[acyl-carrier protein] + H2O (R04428, EC 4.2.1.59). Catalysed by 3-hydroxyacyl-[acyl-carrier protein] dehydratase / trans-2-decenoyl-[acyl-carrier protein] isomerase: CFI11_05760; 3-hydroxyacyl-[acyl-carrier-protein] dehydratase: fabZ (CFI11_10725).
(4) But-2-enoyl-[acyl-carrier protein] => Butyryl-[acp]. Butyryl-[acp] + NAD+ <=> But-2-enoyl-[acyl-carrier protein] + NADH + H+ (R04429, EC 1.3.1.9). Catalysed by enoyl-[acyl-carrier protein] reductase I: CFI11_05750, CFI11_13280. Alternatively: Butyryl-[acp] + NADP+ <=> But-2-enoyl-[acyl-carrier protein] + NADPH + H+ (R04430, EC 1.3.1.10). Catalysed by enoyl-[acyl-carrier protein] reductase I: CFI11_05750, CFI11_13280.
(5) Butyryl-[acp] + Malonyl-[acyl-carrier protein] => 3-Oxohexanoyl-[acp]. Butyryl-[acp] + Malonyl-[acyl-carrier protein] <=> 3-Oxohexanoyl-[acp] + CO2 + Acyl-carrier protein (R04952, EC 2.3.1.179, 2.3.1.41). Catalysed by 3-oxoacyl-[acyl-carrier-protein] synthase I: CFI11_05755; 3-oxoacyl-[acyl-carrier-protein] synthase II: fabF.
(6) 3-Oxohexanoyl-[acp] => (3R)-3-Hydroxyhexanoyl-[acyl-carrier protein]. (3R)-3-Hydroxyhexanoyl-[acyl-carrier protein] + NADP+ <=> 3-Oxohexanoyl-[acp] + NADPH + H+ (R04953, EC 1.1.1.100). Catalysed by 3-oxoacyl-[acyl-carrier protein] reductase: CFI11_03700, CFI11_06165, CFI11_09070, fabG, CFI11_22810.
(7) (3R)-3-Hydroxyhexanoyl-[acyl-carrier protein] => trans-Hex-2-enoyl-[acp]. (3R)-3-Hydroxyhexanoyl-[acyl-carrier protein] <=> trans-Hex-2-enoyl-[acp] + H2O (R04954, EC 4.2.1.59). Catalysed by 3-hydroxyacyl-[acyl-carrier protein] dehydratase / trans-2-decenoyl-[acyl-carrier protein] isomerase: CFI11_05760; 3-hydroxyacyl-[acyl-carrier-protein] dehydratase: fabZ.
(8) trans-Hex-2-enoyl-[acp] => Hexanoyl-[acp]. Hexanoyl-[acp] + NAD+ <=> trans-Hex-2-enoyl-[acp] + NADH + H+ (R04955, EC 1.3.1.9). Catalysed by enoyl-[acyl-carrier protein] reductase I: CFI11_05750, CFI11_13280. Alternatively: Hexanoyl-[acp] + NADP+ <=> trans-Hex-2-enoyl-[acp] + NADPH + H+ (R04956, EC 1.3.1.10). Catalysed by enoyl-[acyl-carrier protein] reductase I: CFI11_05750, CFI11_13280.
(9) Hexanoyl-[acp] + Malonyl-[acyl-carrier protein] => 3-Oxooctanoyl-[acp]. Hexanoyl-[acp] + Malonyl-[acyl-carrier protein] <=> 3-Oxooctanoyl-[acp] + CO2 + Acyl-carrier protein (R04957, EC 2.3.1.179, 2.3.1.41). Catalysed by 3-oxoacyl-[acyl-carrier-protein] synthase I: CFI11_05755; 3-oxoacyl-[acyl-carrier-protein] synthase II: fabF.
(10) 3-Oxooctanoyl-[acp] => (3R)-3-Hydroxyoctanoyl-[acyl-carrier protein]. (3R)-3-Hydroxyoctanoyl-[acyl-carrier protein] + NADP+ <=> 3-Oxooctanoyl-[acp] + NADPH + H+ (R04536, EC 1.1.1.100). Catalysed by 3-oxoacyl-[acyl-carrier protein] reductase: CFI11_03700, CFI11_06165, CFI11_09070, fabG, CFI11_22810.
(11) (3R)-3-Hydroxyoctanoyl-[acyl-carrier protein] => trans-Oct-2-enoyl-[acp]. (3R)-3-Hydroxyoctanoyl-[acyl-carrier protein] <=> trans-Oct-2-enoyl-[acp] + H2O (R04537, EC 4.2.1.59). Catalysed by 3-hydroxyacyl-[acyl-carrier protein] dehydratase / trans-2-decenoyl-[acyl-carrier protein] isomerase: CFI11_05760; 3-hydroxyacyl-[acyl-carrier-protein] dehydratase: fabZ.
(12) trans-Oct-2-enoyl-[acp] => Octanoyl-[acp]. Octanoyl-[acp] + NAD+ <=> trans-Oct-2-enoyl-[acp] + NADH + H+ (R04958, EC 1.3.1.9). Catalysed by enoyl-[acyl-carrier protein] reductase I: CFI11_05750, CFI11_13280. Alternatively: Octanoyl-[acp] + NADP+ <=> trans-Oct-2-enoyl-[acp] + NADPH + H+ (R04959, EC 1.3.1.10). Catalysed by enoyl-[acyl-carrier protein] reductase I: CFI11_05750, CFI11_13280.
(13) Octanoyl-[acp] + Malonyl-[acyl-carrier protein] => 3-Oxodecanoyl-[acp]. Octanoyl-[acp] + Malonyl-[acyl-carrier protein] <=> 3-Oxodecanoyl-[acp] + CO2 + Acyl-carrier protein (R04960, EC 2.3.1.179, 2.3.1.41). Catalysed by 3-oxoacyl-[acyl-carrier-protein] synthase I: CFI11_05755; 3-oxoacyl-[acyl-carrier-protein] synthase II: fabF.
(14) 3-Oxodecanoyl-[acp] => (3R)-3-Hydroxydecanoyl-[acyl-carrier protein]. (3R)-3-Hydroxydecanoyl-[acyl-carrier protein] + NADP+ <=> 3-Oxodecanoyl-[acp] + NADPH (R04534, EC 1.1.1.100). Catalysed by 3-oxoacyl-[acyl-carrier protein] reductase: CFI11_03700, CFI11_06165, CFI11_09070, fabG, CFI11_22810.
(15) (3R)-3-Hydroxydecanoyl-[acyl-carrier protein] => trans-Dec-2-enoyl-[acp]. (3R)-3-Hydroxydecanoyl-[acyl-carrier protein] <=> trans-Dec-2-enoyl-[acp] + H2O (R04535, EC 4.2.1.59). Catalysed by 3-hydroxyacyl-[acyl-carrier protein] dehydratase / trans-2-decenoyl-[acyl-carrier protein] isomerase: CFI11_05760; 3-hydroxyacyl-[acyl-carrier-protein] dehydratase: fabZ.
(16) trans-Dec-2-enoyl-[acp] => Decanoyl-[acp]. Decanoyl-[acp] + NAD+ <=> trans-Dec-2-enoyl-[acp] + NADH + H+ (R04961, EC 1.3.1.9). Catalysed by enoyl-[acyl-carrier protein] reductase I: CFI11_05750, CFI11_13280. Alternatively: Decanoyl-[acp] + NADP+ <=> trans-Dec-2-enoyl-[acp] + NADPH + H+ (R04962, EC 1.3.1.10). Catalysed by enoyl-[acyl-carrier protein] reductase I: CFI11_05750, CFI11_13280.
(17) Decanoyl-[acp] + Malonyl-[acyl-carrier protein] => 3-Oxododecanoyl-[acp]. Decanoyl-[acp] + Malonyl-[acyl-carrier protein] <=> 3-Oxododecanoyl-[acp] + CO2 + Acyl-carrier protein (R04963, EC 2.3.1.179, 2.3.1.41). Catalysed by 3-oxoacyl-[acyl-carrier-protein] synthase I: CFI11_05755; 3-oxoacyl-[acyl-carrier-protein] synthase II: fabF.
(18) 3-Oxododecanoyl-[acp] => (3R)-3-Hydroxydodecanoyl-[acyl-carrier protein]. (3R)-3-Hydroxydodecanoyl-[acyl-carrier protein] + NADP+ <=> 3-Oxododecanoyl-[acp] + NADPH + H+ (R04964, EC 1.1.1.100). Catalysed by 3-oxoacyl-[acyl-carrier protein] reductase: CFI11_03700, CFI11_06165, CFI11_09070, fabG, CFI11_22810.
(19) (3R)-3-Hydroxydodecanoyl-[acyl-carrier protein] => trans-Dodec-2-enoyl-[acp]. (3R)-3-Hydroxydodecanoyl-[acyl-carrier protein] <=> trans-Dodec-2-enoyl-[acp] + H2O (R04965, EC 4.2.1.59). Catalysed by 3-hydroxyacyl-[acyl-carrier protein] dehydratase / trans-2-decenoyl-[acyl-carrier protein] isomerase: CFI11_05760; 3-hydroxyacyl-[acyl-carrier-protein] dehydratase: fabZ.
(20) trans-Dodec-2-enoyl-[acp] => Dodecanoyl-[acyl-carrier protein]. Dodecanoyl-[acyl-carrier protein] + NAD+ <=> trans-Dodec-2-enoyl-[acp] + NADH + H+ (R04724, EC 1.3.1.9). Catalysed by enoyl-[acyl-carrier protein] reductase I: CFI11_05750, CFI11_13280. Alternatively: Dodecanoyl-[acyl-carrier protein] + NADP+ <=> trans-Dodec-2-enoyl-[acp] + NADPH + H+ (R04725, EC 1.3.1.10). Catalysed by enoyl-[acyl-carrier protein] reductase I: CFI11_05750, CFI11_13280.
(21) Dodecanoyl-[acyl-carrier protein] + Malonyl-[acyl-carrier protein] => 3-Oxotetradecanoyl-[acp]. Dodecanoyl-[acyl-carrier protein] + Malonyl-[acyl-carrier protein] <=> 3-Oxotetradecanoyl-[acp] + CO2 + Acyl-carrier protein (R04726, EC 2.3.1.179, 2.3.1.41). Catalysed by 3-oxoacyl-[acyl-carrier-protein] synthase I: CFI11_05755; 3-oxoacyl-[acyl-carrier-protein] synthase II: fabF.
(22) 3-Oxotetradecanoyl-[acp] => (3R)-3-Hydroxytetradecanoyl-[acyl-carrier protein]. (3R)-3-Hydroxytetradecanoyl-[acyl-carrier protein] + NADP+ <=> 3-Oxotetradecanoyl-[acp] + NADPH + H+ (R04566, EC 1.1.1.100). Catalysed by 3-oxoacyl-[acyl-carrier protein] reductase: CFI11_03700, CFI11_06165, CFI11_09070, fabG, CFI11_22810.
(23) (3R)-3-Hydroxytetradecanoyl-[acyl-carrier protein] => trans-Tetradec-2-enoyl-[acp]. (3R)-3-Hydroxytetradecanoyl-[acyl-carrier protein] <=> trans-Tetradec-2-enoyl-[acp] + H2O (R04568, EC 4.2.1.59). Catalysed by 3-hydroxyacyl-[acyl-carrier protein] dehydratase / trans-2-decenoyl-[acyl-carrier protein] isomerase: CFI11_05760; 3-hydroxyacyl-[acyl-carrier-protein] dehydratase: fabZ.
(24) trans-Tetradec-2-enoyl-[acp] => Tetradecanoyl-[acp]. Tetradecanoyl-[acp] + NAD+ <=> trans-Tetradec-2-enoyl-[acp] + NADH + H+ (R04966, EC 1.3.1.9). Catalysed by enoyl-[acyl-carrier protein] reductase I: CFI11_05750, CFI11_13280. Alternatively: Tetradecanoyl-[acp] + NADP+ <=> trans-Tetradec-2-enoyl-[acp] + NADPH + H+ (R04967, EC 1.3.1.10). Catalysed by enoyl-[acyl-carrier protein] reductase I: CFI11_05750, CFI11_13280.
(25) Tetradecanoyl-[acp] + Malonyl-[acyl-carrier protein] => 3-Oxohexadecanoyl-[acp]. Tetradecanoyl-[acp] + Malonyl-[acyl-carrier protein] <=> 3-Oxohexadecanoyl-[acp] + CO2 + Acyl-carrier protein (R04968, EC 2.3.1.179, 2.3.1.41). Catalysed by 3-oxoacyl-[acyl-carrier-protein] synthase I: CFI11_05755; 3-oxoacyl-[acyl-carrier-protein] synthase II: fabF.
(26) 3-Oxohexadecanoyl-[acp] => (3R)-3-Hydroxypalmitoyl-[acyl-carrier protein]. (3R)-3-Hydroxypalmitoyl-[acyl-carrier protein] + NADP+ <=> 3-Oxohexadecanoyl-[acp] + NADPH + H+ (R04543, EC 1.1.1.100). Catalysed by 3-oxoacyl-[acyl-carrier protein] reductase: CFI11_03700, CFI11_06165, CFI11_09070, fabG, CFI11_22810.
(27) (3R)-3-Hydroxypalmitoyl-[acyl-carrier protein] => trans-Hexadec-2-enoyl-[acp]. (3R)-3-Hydroxypalmitoyl-[acyl-carrier protein] <=> trans-Hexadec-2-enoyl-[acp] + H2O (R04544, EC 4.2.1.59). Catalysed by 3-hydroxyacyl-[acyl-carrier protein] dehydratase / trans-2-decenoyl-[acyl-carrier protein] isomerase: CFI11_05760; 3-hydroxyacyl-[acyl-carrier-protein] dehydratase: fabZ.
(28) trans-Hexadec-2-enoyl-[acp] => Hexadecanoyl-[acp]. Hexadecanoyl-[acp] + NAD+ <=> trans-Hexadec-2-enoyl-[acp] + NADH + H+ (R04969, EC 1.3.1.9). Catalysed by enoyl-[acyl-carrier protein] reductase I: CFI11_05750, CFI11_13280. Alternatively: Hexadecanoyl-[acp] + NADP+ <=> trans-Hexadec-2-enoyl-[acp] + NADPH + H+ (R04970, EC 1.3.1.10). Catalysed by enoyl-[acyl-carrier protein] reductase I: CFI11_05750, CFI11_13280.

## Reaction sequence 2
(1) Palmitoyl-CoA => trans-Hexadec-2-enoyl-CoA. Palmitoyl-CoA + FAD <=> trans-Hexadec-2-enoyl-CoA + FADH2 (R01279, EC 1.3.8.7, 1.3.8.8). Catalysed by acyl-CoA dehydrogenase: CFI11_00415, CFI11_00820, CFI11_11850; long-chain-acyl-CoA dehydrogenase: CFI11_07465.
(2) trans-Hexadec-2-enoyl-CoA <=> (S)-3-Hydroxyhexadecanoyl-CoA. (S)-3-Hydroxyhexadecanoyl-CoA <=> trans-Hexadec-2-enoyl-CoA + H2O (R04738, EC 4.2.1.17). Catalysed by 3-hydroxyacyl-CoA dehydrogenase / enoyl-CoA hydratase / 3-hydroxybutyryl-CoA epimerase: CFI11_07440.
(3) (S)-3-Hydroxyhexadecanoyl-CoA <=> 3-Oxopalmitoyl-CoA. (S)-3-Hydroxyhexadecanoyl-CoA + NAD+ <=> 3-Oxopalmitoyl-CoA + NADH + H+ (R04737, EC 1.1.1.35). Catalysed by 3-hydroxyacyl-CoA dehydrogenase / enoyl-CoA hydratase / 3-hydroxybutyryl-CoA epimerase: CFI11_07440; 3-hydroxyacyl-CoA dehydrogenase: CFI11_05345, CFI11_21985.
(4) 3-Oxopalmitoyl-CoA <=> Tetradecanoyl-CoA + Acetyl-CoA. Tetradecanoyl-CoA + Acetyl-CoA <=> CoA + 3-Oxopalmitoyl-CoA (R03991, EC 2.3.1.16). Catalysed by acetyl-CoA acyltransferase: CFI11_12005.
(5) Tetradecanoyl-CoA => trans-Tetradec-2-enoyl-CoA. Tetradecanoyl-CoA + FAD <=> trans-Tetradec-2-enoyl-CoA + FADH2 (R03990, EC 1.3.8.7, 1.3.8.8). Catalysed by acyl-CoA dehydrogenase: CFI11_00415, CFI11_00820, CFI11_11850; long-chain-acyl-CoA dehydrogenase: CFI11_07465.
(6) trans-Tetradec-2-enoyl-CoA <=> (S)-3-Hydroxytetradecanoyl-CoA. (S)-3-Hydroxytetradecanoyl-CoA <=> trans-Tetradec-2-enoyl-CoA + H2O (R04740, EC 4.2.1.17). Catalysed by 3-hydroxyacyl-CoA dehydrogenase / enoyl-CoA hydratase / 3-hydroxybutyryl-CoA epimerase: CFI11_07440.
(7) (S)-3-Hydroxytetradecanoyl-CoA <=> 3-Oxotetradecanoyl-CoA. (S)-3-Hydroxytetradecanoyl-CoA + NAD+ <=> 3-Oxotetradecanoyl-CoA + NADH (R04739, EC 1.1.1.35). Catalysed by 3-hydroxyacyl-CoA dehydrogenase / enoyl-CoA hydratase / 3-hydroxybutyryl-CoA epimerase: CFI11_07440; 3-hydroxyacyl-CoA dehydrogenase: CFI11_05345, CFI11_21985.
(8) 3-Oxotetradecanoyl-CoA <=> Lauroyl-CoA + Acetyl-CoA. Lauroyl-CoA + Acetyl-CoA <=> CoA + 3-Oxotetradecanoyl-CoA (R03858, EC 2.3.1.16). Catalysed by acetyl-CoA acyltransferase: CFI11_12005.
(9) Lauroyl-CoA => 2-trans-Dodecenoyl-CoA. Lauroyl-CoA + FAD <=> 2-trans-Dodecenoyl-CoA + FADH2 (R03857, EC 1.3.8.7, 1.3.8.8). Catalysed by acyl-CoA dehydrogenase: CFI11_00415, CFI11_00820, CFI11_11850; long-chain-acyl-CoA dehydrogenase: CFI11_07465.
(10) 2-trans-Dodecenoyl-CoA <=> (S)-3-Hydroxydodecanoyl-CoA. (S)-3-Hydroxydodecanoyl-CoA <=> 2-trans-Dodecenoyl-CoA + H2O (R04170, EC 4.2.1.17). Catalysed by 3-hydroxyacyl-CoA dehydrogenase / enoyl-CoA hydratase / 3-hydroxybutyryl-CoA epimerase: CFI11_07440.
(11) (S)-3-Hydroxydodecanoyl-CoA <=> 3-Oxododecanoyl-CoA. (S)-3-Hydroxydodecanoyl-CoA + NAD+ <=> 3-Oxododecanoyl-CoA + NADH + H+ (R04741, EC 1.1.1.35). Catalysed by 3-hydroxyacyl-CoA dehydrogenase / enoyl-CoA hydratase / 3-hydroxybutyryl-CoA epimerase: CFI11_07440; 3-hydroxyacyl-CoA dehydrogenase: CFI11_05345, CFI11_21985.
(12) 3-Oxododecanoyl-CoA <=> Decanoyl-CoA + Acetyl-CoA. Decanoyl-CoA + Acetyl-CoA <=> CoA + 3-Oxododecanoyl-CoA (R04742, EC 2.3.1.16). Catalysed by acetyl-CoA acyltransferase: CFI11_12005.
(13) Decanoyl-CoA => trans-Dec-2-enoyl-CoA. Decanoyl-CoA + FAD <=> trans-Dec-2-enoyl-CoA + FADH2 (R04754, EC 1.3.8.7, 1.3.8.8). Catalysed by acyl-CoA dehydrogenase: CFI11_00415, CFI11_00820, CFI11_11850; long-chain-acyl-CoA dehydrogenase: CFI11_07465.
(14) trans-Dec-2-enoyl-CoA <=> (S)-Hydroxydecanoyl-CoA. (S)-Hydroxydecanoyl-CoA <=> trans-Dec-2-enoyl-CoA + H2O (R04744, EC 4.2.1.17). Catalysed by 3-hydroxyacyl-CoA dehydrogenase / enoyl-CoA hydratase / 3-hydroxybutyryl-CoA epimerase: CFI11_07440.
(15) (S)-Hydroxydecanoyl-CoA <=> 3-Oxodecanoyl-CoA. (S)-Hydroxydecanoyl-CoA + NAD+ <=> 3-Oxodecanoyl-CoA + NADH + H+ (R04743, EC 1.1.1.35). Catalysed by 3-hydroxyacyl-CoA dehydrogenase: CFI11_05345, CFI11_21985.
(16) 3-Oxodecanoyl-CoA <=> Octanoyl-CoA + Acetyl-CoA. Octanoyl-CoA + Acetyl-CoA <=> CoA + 3-Oxodecanoyl-CoA (R03778, EC 2.3.1.16). Catalysed by acetyl-CoA acyltransferase: CFI11_12005.
(17) Octanoyl-CoA => trans-Oct-2-enoyl-CoA. Octanoyl-CoA + FAD <=> trans-Oct-2-enoyl-CoA + FADH2 (R03777, EC 1.3.8.7, 1.3.8.8). Catalysed by acyl-CoA dehydrogenase: CFI11_00415, CFI11_00820, CFI11_11850; long-chain-acyl-CoA dehydrogenase: CFI11_07465.
(18) trans-Oct-2-enoyl-CoA <=> (S)-3-Hydroxyoctanoyl-CoA. (S)-3-Hydroxyoctanoyl-CoA <=> trans-Oct-2-enoyl-CoA + H2O (R04746, EC 4.2.1.17). Catalysed by 3-hydroxyacyl-CoA dehydrogenase / enoyl-CoA hydratase / 3-hydroxybutyryl-CoA epimerase: CFI11_07440.
(19) (S)-3-Hydroxyoctanoyl-CoA <=> 3-Oxooctanoyl-CoA. (S)-3-Hydroxyoctanoyl-CoA + NAD+ <=> 3-Oxooctanoyl-CoA + NADH + H+ (R04745, EC 1.1.1.35). Catalysed by 3-hydroxyacyl-CoA dehydrogenase / enoyl-CoA hydratase / 3-hydroxybutyryl-CoA epimerase: CFI11_07440; 3-hydroxyacyl-CoA dehydrogenase: CFI11_05345, CFI11_21985.
(20) 3-Oxooctanoyl-CoA <=> Hexanoyl-CoA + Acetyl-CoA. Hexanoyl-CoA + Acetyl-CoA <=> CoA + 3-Oxooctanoyl-CoA (R04747, EC 2.3.1.16). Catalysed by acetyl-CoA acyltransferase: CFI11_12005.
(21) Hexanoyl-CoA => trans-Hex-2-enoyl-CoA. Hexanoyl-CoA + FAD <=> trans-Hex-2-enoyl-CoA + FADH2 (R04751, EC 1.3.8.7, 1.3.8.8). Catalysed by acyl-CoA dehydrogenase: CFI11_00415, CFI11_00820, CFI11_11850; long-chain-acyl-CoA dehydrogenase: CFI11_07465.
(22) trans-Hex-2-enoyl-CoA <=> (S)-Hydroxyhexanoyl-CoA. (S)-Hydroxyhexanoyl-CoA <=> trans-Hex-2-enoyl-CoA + H2O (R04749, EC 4.2.1.17). Catalysed by 3-hydroxyacyl-CoA dehydrogenase / enoyl-CoA hydratase / 3-hydroxybutyryl-CoA epimerase: CFI11_07440.
(23) (S)-Hydroxyhexanoyl-CoA <=> 3-Oxohexanoyl-CoA. (S)-Hydroxyhexanoyl-CoA + NAD+ <=> 3-Oxohexanoyl-CoA + NADH + H+ (R04748, EC 1.1.1.35). Catalysed by 3-hydroxyacyl-CoA dehydrogenase / enoyl-CoA hydratase / 3-hydroxybutyryl-CoA epimerase: CFI11_07440; 3-hydroxyacyl-CoA dehydrogenase: CFI11_05345, CFI11_21985.
(24) 3-Oxohexanoyl-CoA <=> Butanoyl-CoA + Acetyl-CoA. Acetyl-CoA + Butanoyl-CoA <=> CoA + 3-Oxohexanoyl-CoA (R01177, EC 2.3.1.16, 2.3.1.9). Catalysed by acetyl-CoA C-acetyltransferase: CFI11_00980, CFI11_04185, CFI11_07450, CFI11_12005, CFI11_21530.
(25) Butanoyl-CoA <=> Crotonoyl-CoA. Butanoyl-CoA + FAD <=> FADH2 + Crotonoyl-CoA (R01175, EC 1.3.8.7). Catalysed by acyl-CoA dehydrogenase: CFI11_00415, CFI11_00820, CFI11_11850.
(26) Crotonoyl-CoA <=> (S)-3-Hydroxybutanoyl-CoA. (S)-3-Hydroxybutanoyl-CoA <=> Crotonoyl-CoA + H2O (R03026, EC 4.2.1.17). Catalysed by 3-hydroxyacyl-CoA dehydrogenase / enoyl-CoA hydratase / 3-hydroxybutyryl-CoA epimerase: CFI11_07440.
(27) (S)-3-Hydroxybutanoyl-CoA <=> Acetoacetyl-CoA. (S)-3-Hydroxybutanoyl-CoA + NAD+ <=> Acetoacetyl-CoA + NADH + H+ (R01975, EC 1.1.1.35). Catalysed by 3-hydroxyacyl-CoA dehydrogenase / enoyl-CoA hydratase / 3-hydroxybutyryl-CoA epimerase: CFI11_07440; 3-hydroxyacyl-CoA dehydrogenase: CFI11_05345, CFI11_21985.
(28) Acetoacetyl-CoA <=> Acetyl-CoA. 2 Acetyl-CoA <=> CoA + Acetoacetyl-CoA (R00238, EC 2.3.1.16, 2.3.1.9). Catalysed by acetyl-CoA C-acetyltransferase: CFI11_00980, CFI11_04185, CFI11_07450, CFI11_12005, CFI11_21530.

## Reaction sequence 3 (genes listed for only part of it)
(1) Acetyl-CoA => Malonyl-CoA. ATP + Acetyl-CoA + HCO3- <=> ADP + Orthophosphate + Malonyl-CoA (R00742, EC 6.4.1.2). Catalysed by acetyl-CoA carboxylase, biotin carboxylase subunit: CFI11_04720, accC (CFI11_15305); acetyl-CoA carboxylase carboxyl transferase subunit alpha: CFI11_04505; acetyl-CoA carboxylase carboxyl transferase subunit beta: CFI11_01315; acetyl-CoA carboxylase biotin carboxyl carrier protein: CFI11_04725, accB (CFI11_15300).
(2) Malonyl-CoA => Malonyl-[acyl-carrier protein]. Malonyl-CoA + Acyl-carrier protein <=> CoA + Malonyl-[acyl-carrier protein] (R01626, EC 2.3.1.39). Catalysed by [acyl-carrier-protein] S-malonyltransferase: fabD (CFI11_13800).
(3) From the substrate of step 1: Acetyl-CoA => Acetyl-[acyl-carrier protein]. Reaction R01624. No gene is listed for this step.
(4) Acetyl-[acyl-carrier protein] + Malonyl-[acyl-carrier protein] => Acetoacetyl-[acp]. Reaction R04355 (CFI11_05755, fabF), as in step 1 of reaction sequence 1.
- Alternative to steps 3-4: Acetyl-CoA + Malonyl-[acyl-carrier protein] => Acetoacetyl-[acp]. Acetyl-CoA + Malonyl-[acyl-carrier protein] <=> Acetoacetyl-[acp] + CoA + CO2 (R10707, EC 2.3.1.180). Catalysed by 3-oxoacyl-[acyl-carrier-protein] synthase III: CFI11_00310, CFI11_00340, CFI11_10190.

## Further reactions
- Hexadecanoic acid => Palmitoyl-CoA. ATP + Hexadecanoic acid + CoA <=> AMP + Palmitoyl-CoA + Diphosphate (R01280, EC 6.2.1.3). Catalysed by long-chain-fatty-acid---CoA ligase: CFI11_03920, CFI11_05370, CFI11_15295, CFI11_17755.
- Hexadecanoyl-[acp] => 3-Oxostearoyl-[acp]. Hexadecanoyl-[acp] + Malonyl-[acyl-carrier protein] <=> 3-Oxostearoyl-[acp] + Acyl-carrier protein + CO2 (R07762, EC 2.3.1.179, 2.3.1.41). Catalysed by 3-oxoacyl-[acyl-carrier-protein] synthase I: CFI11_05755; 3-oxoacyl-[acyl-carrier-protein] synthase II: fabF.
- 3-Oxostearoyl-[acp] => (3R)-3-Hydroxyoctadecanoyl-[acyl-carrier protein]. 3-Oxostearoyl-[acp] + NADPH + H+ <=> (3R)-3-Hydroxyoctadecanoyl-[acyl-carrier protein] + NADP+ (R07763, EC 1.1.1.100). Catalysed by 3-oxoacyl-[acyl-carrier protein] reductase: CFI11_03700, CFI11_06165, CFI11_09070, fabG, CFI11_22810.
- (3R)-3-Hydroxyoctadecanoyl-[acyl-carrier protein] => (2E)-Octadecenoyl-[acp]. (3R)-3-Hydroxyoctadecanoyl-[acyl-carrier protein] <=> (2E)-Octadecenoyl-[acp] + H2O (R07764, EC 2.3.1.-, 4.2.1.-). Catalysed by 3-hydroxyacyl-[acyl-carrier-protein] dehydratase: fabZ.
- (2E)-Octadecenoyl-[acp] => Octadecanoyl-[acyl-carrier protein]. (2E)-Octadecenoyl-[acp] + NADH + H+ <=> Octadecanoyl-[acyl-carrier protein] + NAD+ (R07765, EC 1.3.1.9). Catalysed by enoyl-[acyl-carrier protein] reductase I: CFI11_05750, CFI11_13280.

Name of this pathway: Fatty acid metabolism - Thalassococcus sp. S3
KEGG pathway thaa01212
Class: Pathway map

## Modules complete in this genome
- beta-Oxidation, acyl-CoA synthesis (M00086)
- Fatty acid biosynthesis, initiation (M00082)
- Fatty acid biosynthesis, elongation (M00083)
- beta-Oxidation (M00087)
